iJO1366_ENGINEERED (hscotthinton/COBRApy-based_Metabolic_Modeling_Course): Murein Recycling
Organism: Escherichia coli str. K-12 substr. MG1655
38 reactions and 29 genes.

1. D-alanine-D-alanine dipeptidase, EC 3.4.13.22
   H2O + D-Alanyl-D-alanine → 2 D-Alanine  (cytoplasm)
   Genes: ddpX [b1488]

2. murein D,D-endopeptidase (murein3px4p) (periplasm)
   H2O + two disacharide linked murein units, tripeptide crosslinked tetrapeptide (A2pm->D-ala) (middle of chain) → two linked disacharide tetrapeptide and tripeptide murein units (uncrosslinked, middle of chain)  (periplasm)
   Genes: dacB [b3182] or mepA [b2328] or pbpG [b2134]

3. murein lytic transglycosylase (murein4p3p) (periplasm)
   two linked disacharide tetrapeptide and tripeptide murein units (uncrosslinked, middle of chain) → N-Acetyl-D-glucosamine(anhydrous)N-Acetylmuramyl-tetrapeptide + N-Acetyl-D-glucosamine(anhydrous)N-Acetylmuramyl-tripeptide  (periplasm)
   Genes: emtA [b1193] or mltF [b2558] or mltC [b2963] or slt [b4392] or mltA [b2813] or mltB [b2701]

4. N-Acetyl-D-glucosamine(anhydrous)N-Acetylmuramyl-tripeptide amidase (periplasm)
   N-Acetyl-D-glucosamine(anhydrous)N-Acetylmuramyl-tripeptide + H2O → L-alanine-D-glutamate-meso-2,6-diaminoheptanedioate + N-Acetyl-D-glucosamine(anhydrous)N-Acetylmuramic acid  (periplasm)
   Genes: amiA [b2435] or amiC [b2817] or amiB [b4169]

5. tripeptide (LalaDgluMdap) transport via ABC system (periplasm)
   H2O [cytoplasm] + ATP [cytoplasm] + L-alanine-D-glutamate-meso-2,6-diaminoheptanedioate [periplasm] → Phosphate [cytoplasm] + H+ [cytoplasm] + ADP [cytoplasm] + L-alanine-D-glutamate-meso-2,6-diaminoheptanedioate [cytoplasm]
   Genes: mppA [b1329] and oppB [b1244] and oppC [b1245] and oppD [b1246] and oppF [b1247]

6. L-alanyl-gamma-D-glutamyl-meso-diaminopimelate hydrolase
   L-alanine-D-glutamate-meso-2,6-diaminoheptanedioate + H2O → L-alanine-D-glutamate + meso-2,6-Diaminoheptanedioate  (cytoplasm)
   Genes: mpaA [b1326]

7. L-alanyl-gamma-glutamate epimerase, EC 5.1.1.20
   L-alanine-D-glutamate ⇌ L-alanine-L-glutamate  (cytoplasm)
   Genes: ycjG [b1325]

8. L-alanyl-gamma-L-glutamate peptidase, EC 3.4.13.18
   L-alanine-L-glutamate + H2O → L-Alanine + L-Glutamate  (cytoplasm)
   Genes: pepD [b0237]

9. UDP-N-acetylmuramate:L-alanyl-gamma-D-glutamyl-meso-diaminopimelate ligase
   UDP-N-acetylmuramate + L-alanine-D-glutamate-meso-2,6-diaminoheptanedioate + ATP → Phosphate + UDP-N-acetylmuramoyl-L-alanyl-D-gamma-glutamyl-meso-2,6-diaminopimelate + H+ + ADP  (cytoplasm)
   Genes: mpl [b4233]

10. GlcNAc-anhMurNAc transport in via proton symport (periplasm)
   N-Acetyl-D-glucosamine(anhydrous)N-Acetylmuramic acid [periplasm] + H+ [periplasm] → N-Acetyl-D-glucosamine(anhydrous)N-Acetylmuramic acid [cytoplasm] + H+ [cytoplasm]
   Genes: ampG [b0433]

11. N-Acetyl-D-glucosamine(anhydrous)N-Acetylmuramyl beta -1,4-N-acetylglucosaminidase
   H2O + N-Acetyl-D-glucosamine(anhydrous)N-Acetylmuramic acid → N-Acetyl-D-glucosamine + 1,6-anhydrous-N-Acetylmuramate  (cytoplasm)
   Genes: nagZ [b1107]

12. N-acetylglucosamine kinase, EC 2.7.1.59
   N-Acetyl-D-glucosamine + ATP → ADP + N-Acetyl-D-glucosamine 6-phosphate + H+  (cytoplasm)
   Genes: nagK [b1119]

13. 1,6-anhydrous-N-Acetylmuramate kinase
   H2O + ATP + 1,6-anhydrous-N-Acetylmuramate → N-acetylmuramate 6-phosphate + H+ + ADP  (cytoplasm)
   Genes: anmK [b1640]

14. GlcNAc-anhMurNAc tripeptide transport in via proton symport (periplasm)
   H+ [periplasm] + N-Acetyl-D-glucosamine(anhydrous)N-Acetylmuramyl-tripeptide [periplasm] → H+ [cytoplasm] + N-Acetyl-D-glucosamine(anhydrous)N-Acetylmuramyl-tripeptide [cytoplasm]
   Genes: ampG [b0433]

15. N-Acetyl-D-glucosamine(anhydrous)N-Acetylmuramyl-tripeptide amidase
   N-Acetyl-D-glucosamine(anhydrous)N-Acetylmuramyl-tripeptide + H2O → L-alanine-D-glutamate-meso-2,6-diaminoheptanedioate + N-Acetyl-D-glucosamine(anhydrous)N-Acetylmuramic acid  (cytoplasm)
   Genes: ampD [b0110]

16. N-Acetyl-D-glucosamine(anhydrous)N-Acetylmuramyl-tripeptide beta -1,4-N-acetylglucosaminidase
   N-Acetyl-D-glucosamine(anhydrous)N-Acetylmuramyl-tripeptide + H2O → 1,6-anhydrous-N-Acetylmuramyl-tripeptide + N-Acetyl-D-glucosamine  (cytoplasm)
   Genes: nagZ [b1107]

17. anhydrous-N-Acetylmuramyl-tripeptide amidase
   1,6-anhydrous-N-Acetylmuramyl-tripeptide + H2O → L-alanine-D-glutamate-meso-2,6-diaminoheptanedioate + 1,6-anhydrous-N-Acetylmuramate  (cytoplasm)
   Genes: ampD [b0110]

18. N-Acetyl-D-glucosamine(anhydrous)N-Acetylmuramyl-tetrapeptide amidase (periplasm)
   N-Acetyl-D-glucosamine(anhydrous)N-Acetylmuramyl-tetrapeptide + H2O → L-alanine-D-glutamate-meso-2,6-diaminoheptanedioate-D-alanine + N-Acetyl-D-glucosamine(anhydrous)N-Acetylmuramic acid  (periplasm)
   Genes: amiA [b2435] or amiC [b2817] or amiB [b4169]

19. tetrapeptide L,D-carboxypeptidase (periplasm)
   L-alanine-D-glutamate-meso-2,6-diaminoheptanedioate-D-alanine + H2O → D-Alanine + L-alanine-D-glutamate-meso-2,6-diaminoheptanedioate  (periplasm)

20. tetrapeptide (LalaDgluMdapDala) transport via ABC system (periplasm)
   L-alanine-D-glutamate-meso-2,6-diaminoheptanedioate-D-alanine [periplasm] + H2O [cytoplasm] + ATP [cytoplasm] → Phosphate [cytoplasm] + L-alanine-D-glutamate-meso-2,6-diaminoheptanedioate-D-alanine [cytoplasm] + H+ [cytoplasm] + ADP [cytoplasm]
   Genes: oppA [b1243] and oppB [b1244] and oppC [b1245] and oppD [b1246] and oppF [b1247]

21. tetrapeptide L,D-carboxypeptidase
   H2O + L-alanine-D-glutamate-meso-2,6-diaminoheptanedioate-D-alanine → D-Alanine + L-alanine-D-glutamate-meso-2,6-diaminoheptanedioate  (cytoplasm)
   Genes: ldcA [b1192]

22. UDP-N-acetylmuramate:L-alanyl-gamma-D-glutamyl-meso-diaminopimelate-D-alanine ligase
   L-alanine-D-glutamate-meso-2,6-diaminoheptanedioate-D-alanine + UDP-N-acetylmuramate + ATP → Phosphate + H+ + ADP + UDP-N-acetylmuramoyl-L-alanyl-D-gamma-glutamyl-meso-2,6-diaminopimelate-D-alanine  (cytoplasm)
   Genes: mpl [b4233]

23. UDP-N-acetylmuramoyl-L-alanyl-D-gamma-glutamyl-meso-2,6-diaminopimelate-D-alanine L,D-carboxypeptidase
   H2O + UDP-N-acetylmuramoyl-L-alanyl-D-gamma-glutamyl-meso-2,6-diaminopimelate-D-alanine → D-Alanine + UDP-N-acetylmuramoyl-L-alanyl-D-gamma-glutamyl-meso-2,6-diaminopimelate  (cytoplasm)
   Genes: ldcA [b1192]

24. N-Acetyl-D-glucosamine(anhydrous)N-Acetylmuramyl-tetrapeptide L,D-carboxypeptidase (periplasmic)
   N-Acetyl-D-glucosamine(anhydrous)N-Acetylmuramyl-tetrapeptide + H2O → D-Alanine + N-Acetyl-D-glucosamine(anhydrous)N-Acetylmuramyl-tripeptide  (periplasm)

25. GlcNAc-anhMurNAc tetrapeptide transport in via proton symport (periplasm)
   H+ [periplasm] + N-Acetyl-D-glucosamine(anhydrous)N-Acetylmuramyl-tetrapeptide [periplasm] → H+ [cytoplasm] + N-Acetyl-D-glucosamine(anhydrous)N-Acetylmuramyl-tetrapeptide [cytoplasm]
   Genes: ampG [b0433]

26. N-Acetyl-D-glucosamine(anhydrous)N-Acetylmuramyl-tetrapeptide amidase
   H2O + N-Acetyl-D-glucosamine(anhydrous)N-Acetylmuramyl-tetrapeptide → N-Acetyl-D-glucosamine(anhydrous)N-Acetylmuramic acid + L-alanine-D-glutamate-meso-2,6-diaminoheptanedioate-D-alanine  (cytoplasm)
   Genes: ampD [b0110]

27. N-Acetyl-D-glucosamine(anhydrous)N-Acetylmuramyl-tetrapeptide L,D-carboxypeptidase
   H2O + N-Acetyl-D-glucosamine(anhydrous)N-Acetylmuramyl-tetrapeptide → D-Alanine + N-Acetyl-D-glucosamine(anhydrous)N-Acetylmuramyl-tripeptide  (cytoplasm)
   Genes: ldcA [b1192]

28. N-Acetyl-D-glucosamine(anhydrous)N-Acetylmuramyl-tetrapeptide beta -1,4-N-acetylglucosaminidase
   N-Acetyl-D-glucosamine(anhydrous)N-Acetylmuramyl-tetrapeptide + H2O → N-Acetyl-D-glucosamine + 1,6-anhydrous-N-Acetylmuramyl-tetrapeptide  (cytoplasm)
   Genes: nagZ [b1107]

29. anhydrous-N-Acetylmuramyl-tetrapeptide amidase
   H2O + 1,6-anhydrous-N-Acetylmuramyl-tetrapeptide → 1,6-anhydrous-N-Acetylmuramate + L-alanine-D-glutamate-meso-2,6-diaminoheptanedioate-D-alanine  (cytoplasm)
   Genes: ampD [b0110]

30. anhydrous-N-Acetylmuramyl-tetrapeptide L,D-carboxypeptidase
   1,6-anhydrous-N-Acetylmuramyl-tetrapeptide + H2O → 1,6-anhydrous-N-Acetylmuramyl-tripeptide + D-Alanine  (cytoplasm)
   Genes: ldcA [b1192]

31. murein D,D-endopeptidase (murein5px4p) (periplasm)
   H2O + two disacharide linked murein units, pentapeptide crosslinked tetrapeptide (A2pm->D-ala) (middle of chain) → two linked disacharide pentapeptide and tetrapeptide murein units (uncrosslinked, middle of chain)  (periplasm)
   Genes: dacB [b3182] or mepA [b2328] or pbpG [b2134]

32. murein D,D-endopeptidase (murein4px4px4p) (periplasm)
   three disacharide linked murein units (tetrapeptide crosslinked tetrapeptide (A2pm->D-ala) & tetrapeptide corsslinked tetrapeptide (A2pm->D-ala)) (middle of chain) + H2O → three disacharide linked murein units (tetrapeptide crosslinked tetrapeptide (A2pm->D-ala), one uncrosslinked tetrapaptide) (middle of chain)  (periplasm)
   Genes: dacB [b3182] or mepA [b2328] or pbpG [b2134]

33. murein lytic transglycosylase (murein4px4p4p) (periplasm)
   three disacharide linked murein units (tetrapeptide crosslinked tetrapeptide (A2pm->D-ala), one uncrosslinked tetrapaptide) (middle of chain) → two disacharide linked murein units, tetrapeptide corsslinked tetrapeptide (A2pm->D-ala) (middle of chain) + N-Acetyl-D-glucosamine(anhydrous)N-Acetylmuramyl-tetrapeptide  (periplasm)
   Genes: mltB [b2701] or emtA [b1193] or mltC [b2963] or mltF [b2558] or slt [b4392] or mltA [b2813]

34. murein D,D-endopeptidase (murein4px4p) (periplasm)
   H2O + two disacharide linked murein units, tetrapeptide corsslinked tetrapeptide (A2pm->D-ala) (middle of chain) → two linked disacharide tetrapeptide murein units (uncrosslinked, middle of chain)  (periplasm)
   Genes: dacB [b3182] or mepA [b2328] or pbpG [b2134]

35. murein lytic transglycosylase (murein4p4p) (periplasm)
   two linked disacharide tetrapeptide murein units (uncrosslinked, middle of chain) → 2 N-Acetyl-D-glucosamine(anhydrous)N-Acetylmuramyl-tetrapeptide  (periplasm)
   Genes: mltF [b2558] or mltC [b2963] or slt [b4392] or mltA [b2813] or mltB [b2701] or emtA [b1193]

36. murein L,D-endopeptidase (murein3px3p) (periplasm)
   H2O + two disacharide linked murein units, tripeptide crosslinked tripeptide (A2pm->A2pm) (middle of chain) → two linked disacharide tripeptide murein units (uncrosslinked, middle of chain)  (periplasm)

37. murein lytic transglycosylase (murein3p3p) (periplasm)
   two linked disacharide tripeptide murein units (uncrosslinked, middle of chain) → 2 N-Acetyl-D-glucosamine(anhydrous)N-Acetylmuramyl-tripeptide  (periplasm)
   Genes: emtA [b1193] or mltC [b2963] or mltF [b2558] or slt [b4392] or mltA [b2813] or mltB [b2701]

38. murein L,D-endopeptidase (murein5px3p) (periplasm)
   two disacharide linked murein units, pentapeptide corsslinked tripeptide (A2pm->A2pm) (middle of chain) + H2O → two linked disacharide pentapeptide and tripeptide murein units (uncrosslinked, middle of chain)  (periplasm)